# 2-Oxocarboxylic acid metabolism - Shewanella chilikensis
KEGG pathway schk01210
Organism: Shewanella chilikensis (Prokaryotes > Bacteria > other Gammaproteobacteria > Shewanella)
The steps and any description are KEGG's general ones. This genome's genes are matched to them by orthology.
Class: Pathway map

## Valine/isoleucine biosynthesis, pyruvate => valine / 2-oxobutanoate => isoleucine (module M00019, complete in this genome)
(1) Pyruvate => (S)-2-Acetolactate. (S)-2-Acetolactate + CO2 <=> 2 Pyruvate (R00226, EC 2.2.1.6). Catalysed by acetolactate synthase I/II/III large subunit: GII14_09970, GII14_20110; acetolactate synthase I/III small subunit: ilvN (GII14_09965); acetolactate synthase II small subunit: ilvM (GII14_20105).
(2) (S)-2-Acetolactate <=> 3-Hydroxy-3-methyl-2-oxobutanoic acid (R05071, EC 1.1.1.86). Catalysed by ketol-acid reductoisomerase: ilvC (GII14_20115).
(3) 3-Hydroxy-3-methyl-2-oxobutanoic acid => (R)-2,3-Dihydroxy-3-methylbutanoate. (R)-2,3-Dihydroxy-3-methylbutanoate + NADP+ <=> 3-Hydroxy-3-methyl-2-oxobutanoic acid + NADPH + H+ (R04440, EC 1.1.1.86). Catalysed by ketol-acid reductoisomerase: ilvC.
  Alternative to steps 2-3: (S)-2-Acetolactate => (R)-2,3-Dihydroxy-3-methylbutanoate. (R)-2,3-Dihydroxy-3-methylbutanoate + NADP+ <=> (S)-2-Acetolactate + NADPH + H+ (R04439, EC 1.1.1.86). Catalysed by ketol-acid reductoisomerase: ilvC.
(4) (R)-2,3-Dihydroxy-3-methylbutanoate => 3-Methyl-2-oxobutanoic acid. (R)-2,3-Dihydroxy-3-methylbutanoate <=> 3-Methyl-2-oxobutanoic acid + H2O (R04441, EC 4.2.1.9). Catalysed by dihydroxy-acid dehydratase: ilvD (GII14_20100).
(5) 3-Methyl-2-oxobutanoic acid <=> L-Valine. L-Valine + 2-Oxoglutarate <=> 3-Methyl-2-oxobutanoic acid + L-Glutamate (R01214, EC 2.6.1.42). Catalysed by branched-chain amino acid aminotransferase: GII14_19825.
(6) New starting compound: 2-Oxobutanoate => (S)-2-Aceto-2-hydroxybutanoate. Pyruvate + 2-Oxobutanoate <=> (S)-2-Aceto-2-hydroxybutanoate + CO2 (R08648, EC 2.2.1.6). Catalysed by acetolactate synthase I/II/III large subunit: GII14_09970, GII14_20110; acetolactate synthase I/III small subunit: ilvN; acetolactate synthase II small subunit: ilvM.
(7) (S)-2-Aceto-2-hydroxybutanoate <=> (R)-3-Hydroxy-3-methyl-2-oxopentanoate (R05069, EC 1.1.1.86). Catalysed by ketol-acid reductoisomerase: ilvC.
(8) (R)-3-Hydroxy-3-methyl-2-oxopentanoate => (R)-2,3-Dihydroxy-3-methylpentanoate. (R)-2,3-Dihydroxy-3-methylpentanoate + NADP+ <=> (R)-3-Hydroxy-3-methyl-2-oxopentanoate + NADPH + H+ (R05068, EC 1.1.1.86). Catalysed by ketol-acid reductoisomerase: ilvC.
(9) (R)-2,3-Dihydroxy-3-methylpentanoate => (S)-3-Methyl-2-oxopentanoic acid. (R)-2,3-Dihydroxy-3-methylpentanoate <=> (S)-3-Methyl-2-oxopentanoic acid + H2O (R05070, EC 4.2.1.9). Catalysed by dihydroxy-acid dehydratase: ilvD.
(10) (S)-3-Methyl-2-oxopentanoic acid <=> L-Isoleucine. L-Isoleucine + 2-Oxoglutarate <=> (S)-3-Methyl-2-oxopentanoic acid + L-Glutamate (R02199, EC 2.6.1.42). Catalysed by branched-chain amino acid aminotransferase: GII14_19825.

## Citrate cycle, first carbon oxidation, oxaloacetate => 2-oxoglutarate (module M00010, complete in this genome)
(1) Oxaloacetate + Acetyl-CoA => Citrate. Citrate + CoA <=> Acetyl-CoA + H2O + Oxaloacetate (R00351, EC 2.3.3.1, 2.3.3.5). Catalysed by citrate synthase: GII14_08665; 2-methylcitrate synthase: prpC (GII14_19800).
(2) Citrate => Isocitrate. Citrate <=> cis-Aconitate + H2O (R01325, EC 4.2.1.3). Catalysed by aconitate hydratase: acnA (GII14_17950); aconitate hydratase 2 / 2-methylisocitrate dehydratase: acnB (GII14_02125). Then: Isocitrate <=> cis-Aconitate + H2O (R01900, EC 4.2.1.3). Catalysed by aconitate hydratase: acnA; aconitate hydratase 2 / 2-methylisocitrate dehydratase: acnB. Alternatively: Citrate <=> Isocitrate (R01324, EC 4.2.1.3). Catalysed by aconitate hydratase: acnA; aconitate hydratase 2 / 2-methylisocitrate dehydratase: acnB.
(3) Isocitrate => 2-Oxoglutarate. Isocitrate + NADP+ <=> Oxalosuccinate + NADPH + H+ (R01899, EC 1.1.1.42). Catalysed by isocitrate dehydrogenase: GII14_09765. Then: Oxalosuccinate <=> 2-Oxoglutarate + CO2 (R00268, EC 1.1.1.42). Catalysed by isocitrate dehydrogenase: GII14_09765. Alternatively: Isocitrate + NADP+ <=> 2-Oxoglutarate + CO2 + NADPH + H+ (R00267, EC 1.1.1.42). Catalysed by isocitrate dehydrogenase: GII14_09765. Alternatively: Isocitrate + NAD+ <=> 2-Oxoglutarate + CO2 + NADH + H+ (R00709, EC 1.1.1.41). Catalysed by isocitrate dehydrogenase (NAD+): GII14_07095.

## Ornithine biosynthesis, glutamate => ornithine (module M00028, complete in this genome)
(1) L-Glutamate => N-Acetyl-L-glutamate. Acetyl-CoA + L-Glutamate <=> CoA + N-Acetyl-L-glutamate (R00259, EC 2.3.1.1). Catalysed by amino-acid N-acetyltransferase: GII14_19540.
(2) N-Acetyl-L-glutamate => N-Acetyl-L-glutamate 5-phosphate. ATP + N-Acetyl-L-glutamate <=> ADP + N-Acetyl-L-glutamate 5-phosphate (R02649, EC 2.7.2.8). Catalysed by acetylglutamate kinase: argB (GII14_01290).
(3) N-Acetyl-L-glutamate 5-phosphate => N-Acetyl-L-glutamate 5-semialdehyde. N-Acetyl-L-glutamate 5-semialdehyde + Orthophosphate + NADP+ <=> N-Acetyl-L-glutamate 5-phosphate + NADPH + H+ (R03443, EC 1.2.1.38). Catalysed by N-acetyl-gamma-glutamyl-phosphate reductase: argC (GII14_01285).
(4) N-Acetyl-L-glutamate 5-semialdehyde => N-Acetylornithine. N-Acetylornithine + 2-Oxoglutarate <=> N-Acetyl-L-glutamate 5-semialdehyde + L-Glutamate (R02283, EC 2.6.1.11). Catalysed by acetylornithine/N-succinyldiaminopimelate aminotransferase: astC (GII14_03595).
(5) N-Acetylornithine => L-Ornithine. N-Acetylornithine + H2O <=> Acetate + L-Ornithine (R00669, EC 3.5.1.16). Catalysed by acetylornithine deacetylase: argE (GII14_01280).

## Leucine biosynthesis, 2-oxoisovalerate => 2-oxoisocaproate (module M00432, complete in this genome)
(1) 3-Methyl-2-oxobutanoic acid + Acetyl-CoA => alpha-Isopropylmalate. alpha-Isopropylmalate + CoA <=> Acetyl-CoA + 3-Methyl-2-oxobutanoic acid + H2O (R01213, EC 2.3.3.13). Catalysed by 2-isopropylmalate synthase: leuA (GII14_01805).
(2) alpha-Isopropylmalate => (2R,3S)-3-Isopropylmalate. alpha-Isopropylmalate <=> 2-Isopropylmaleate + H2O (R03968, EC 4.2.1.33). Catalysed by 3-isopropylmalate/(R)-2-methylmalate dehydratase large subunit: leuC (GII14_01815); 3-isopropylmalate/(R)-2-methylmalate dehydratase small subunit: leuD (GII14_01820). Then: (2R,3S)-3-Isopropylmalate <=> 2-Isopropylmaleate + H2O (R04001, EC 4.2.1.33). Catalysed by 3-isopropylmalate/(R)-2-methylmalate dehydratase large subunit: leuC; 3-isopropylmalate/(R)-2-methylmalate dehydratase small subunit: leuD.
(3) (2R,3S)-3-Isopropylmalate => 4-Methyl-2-oxopentanoate. (2R,3S)-3-Isopropylmalate + NAD+ <=> (2S)-2-Isopropyl-3-oxosuccinate + NADH + H+ (R04426, EC 1.1.1.85). Catalysed by 3-isopropylmalate dehydrogenase: leuB (GII14_01810). Then: 4-Methyl-2-oxopentanoate + CO2 <=> (2S)-2-Isopropyl-3-oxosuccinate (R01652). Non-enzymatic.

## Isoleucine biosynthesis, pyruvate => 2-oxobutanoate (module M00535, partly present)
(1) Pyruvate => (R)-2-Methylmalate. Reaction R07399. No gene is listed for this step.
(2) (R)-2-Methylmalate => 2-Methylmaleate. (R)-2-Methylmalate <=> 2-Methylmaleate + H2O (R03896, EC 4.2.1.35). Catalysed by 3-isopropylmalate/(R)-2-methylmalate dehydratase large subunit: leuC; 3-isopropylmalate/(R)-2-methylmalate dehydratase small subunit: leuD.
(3) 2-Methylmaleate => D-erythro-3-Methylmalate. 2-Methylmaleate + H2O <=> D-erythro-3-Methylmalate (R03898, EC 4.2.1.35). Catalysed by 3-isopropylmalate/(R)-2-methylmalate dehydratase large subunit: leuC; 3-isopropylmalate/(R)-2-methylmalate dehydratase small subunit: leuD.
(4) D-erythro-3-Methylmalate => 2-Oxobutanoate. 2-Oxobutanoate + CO2 + NADH + H+ <=> D-erythro-3-Methylmalate + NAD+ (R00994, EC 1.1.1.85). Catalysed by 3-isopropylmalate dehydrogenase: leuB.

## Further reactions
  L-Aspartate => 4-Phospho-L-aspartate. ATP + L-Aspartate <=> ADP + 4-Phospho-L-aspartate (R00480, EC 2.7.2.4). Catalysed by aspartate kinase: GII14_07175, lysC (GII14_18220).
  4-Phospho-L-aspartate => L-Aspartate 4-semialdehyde. L-Aspartate 4-semialdehyde + Orthophosphate + NADP+ <=> 4-Phospho-L-aspartate + NADPH + H+ (R02291, EC 1.2.1.11). Catalysed by aspartate-semialdehyde dehydrogenase: GII14_09410.
  2-Oxoglutarate <=> L-Glutamate. L-Alanine + 2-Oxoglutarate <=> Pyruvate + L-Glutamate (R00258, EC 2.6.1.2). Catalysed by alanine-synthesizing transaminase: GII14_11070.
  Links 2-Oxoglutarate + L-Phenylalanine and L-Glutamate + Phenylpyruvate. L-Phenylalanine + 2-Oxoglutarate <=> Phenylpyruvate + L-Glutamate (R00694, EC 2.6.1.1). Catalysed by aspartate aminotransferase: GII14_10665, GII14_11635.
  Links 2-Oxoglutarate + L-Tyrosine and L-Glutamate + 3-(4-Hydroxyphenyl)pyruvate. L-Tyrosine + 2-Oxoglutarate <=> 3-(4-Hydroxyphenyl)pyruvate + L-Glutamate (R00734, EC 2.6.1.1). Catalysed by aspartate aminotransferase: GII14_10665, GII14_11635.
  2-Oxoglutarate => Succinyl-CoA. 2-Oxoglutarate + CoA + NAD+ <=> Succinyl-CoA + CO2 + NADH + H+ (R08549, EC 1.2.1.105). Catalysed by 2-oxoglutarate dehydrogenase E1 component: sucA (GII14_08690); dihydrolipoyl dehydrogenase: lpdA (GII14_02100); 2-oxoglutarate dehydrogenase E2 component (dihydrolipoamide succinyltransferase): odhB (GII14_08695).
  2-Oxoadipate => Glutaryl-CoA. 2-Oxoadipate + CoA + NAD+ <=> Glutaryl-CoA + CO2 + NADH + H+ (R01933, EC 1.2.1.-). Catalysed by dihydrolipoyl dehydrogenase: lpdA; 2-oxoglutarate dehydrogenase E2 component (dihydrolipoamide succinyltransferase): odhB.
  Pyruvate => Acetyl-CoA. Pyruvate + CoA + NAD+ <=> Acetyl-CoA + CO2 + NADH + H+ (R00209, EC 1.2.1.104). Catalysed by pyruvate dehydrogenase E1 component: aceE (GII14_02090); dihydrolipoyl dehydrogenase: lpdA; pyruvate dehydrogenase E2 component (dihydrolipoyllysine-residue acetyltransferase): aceF (GII14_02095).
  3-Methyl-2-oxobutanoic acid => 2-Methylpropanoyl-CoA. 3-Methyl-2-oxobutanoic acid + CoA + NAD+ <=> 2-Methylpropanoyl-CoA + CO2 + NADH + H+ (R01210, EC 1.2.1.25). Catalysed by 2-oxoisovalerate dehydrogenase E1 component subunit alpha: GII14_11810; 2-oxoisovalerate dehydrogenase E1 component subunit beta: GII14_11805; dihydrolipoyl dehydrogenase: lpdA; 2-oxoisovalerate dehydrogenase E2 component (dihydrolipoyl transacylase): GII14_11800.
  2-Oxobutanoate <=> (S)-2-Aminobutanoate. (S)-2-Aminobutanoate + 2-Oxoglutarate <=> 2-Oxobutanoate + L-Glutamate (R10991, EC 2.6.1.42). Catalysed by branched-chain amino acid aminotransferase: GII14_19825.
  (S)-3-Methyl-2-oxopentanoic acid => (S)-2-Methylbutanoyl-CoA. (S)-3-Methyl-2-oxopentanoic acid + CoA + NAD+ <=> (S)-2-Methylbutanoyl-CoA + CO2 + NADH + H+ (R03171, EC 1.2.1.25). Catalysed by 2-oxoisovalerate dehydrogenase E1 component subunit alpha: GII14_11810; 2-oxoisovalerate dehydrogenase E1 component subunit beta: GII14_11805; dihydrolipoyl dehydrogenase: lpdA; 2-oxoisovalerate dehydrogenase E2 component (dihydrolipoyl transacylase): GII14_11800.
  Oxaloacetate <=> L-Aspartate. L-Aspartate + 2-Oxoglutarate <=> Oxaloacetate + L-Glutamate (R00355, EC 2.6.1.1). Catalysed by aspartate aminotransferase: GII14_10665, GII14_11635.
  alpha-Isopropylmalate => (2R,3S)-3-Isopropylmalate. (2R,3S)-3-Isopropylmalate <=> alpha-Isopropylmalate (R10170, EC 4.2.1.33). Catalysed by 3-isopropylmalate/(R)-2-methylmalate dehydratase large subunit: leuC; 3-isopropylmalate/(R)-2-methylmalate dehydratase small subunit: leuD.
  (2R,3S)-3-Isopropylmalate => 4-Methyl-2-oxopentanoate. (2R,3S)-3-Isopropylmalate + NAD+ <=> 4-Methyl-2-oxopentanoate + CO2 + NADH + H+ (R10052, EC 1.1.1.85). Catalysed by 3-isopropylmalate dehydrogenase: leuB.
  4-Methyl-2-oxopentanoate <=> L-Leucine. L-Leucine + 2-Oxoglutarate <=> 4-Methyl-2-oxopentanoate + L-Glutamate (R01090, EC 2.6.1.42). Catalysed by branched-chain amino acid aminotransferase: GII14_19825.
  4-Methyl-2-oxopentanoate => 3-Methylbutanoyl-CoA. 4-Methyl-2-oxopentanoate + CoA + NAD+ <=> 3-Methylbutanoyl-CoA + CO2 + NADH + H+ (R01651, EC 1.2.1.25). Catalysed by 2-oxoisovalerate dehydrogenase E1 component subunit alpha: GII14_11810; 2-oxoisovalerate dehydrogenase E1 component subunit beta: GII14_11805; dihydrolipoyl dehydrogenase: lpdA; 2-oxoisovalerate dehydrogenase E2 component (dihydrolipoyl transacylase): GII14_11800.
  L-Alanine <=> Pyruvate. L-Alanine + Glyoxylate <=> Pyruvate + Glycine (R00369, EC 2.6.1.44). Catalysed by alanine-glyoxylate transaminase / serine-glyoxylate transaminase / serine-pyruvate transaminase: GII14_20090.
  2-(2'-Methylthio)ethylmalic acid <=> 3-(2'-Methylthio)ethylmalic acid (R08620, EC 4.2.1.170). Catalysed by 3-isopropylmalate/(R)-2-methylmalate dehydratase large subunit: leuC.
  Links 2-Oxo-5-methylthiopentanoic acid and Homomethionine. 2-Oxo-5-methylthiopentanoic acid + L-Amino acid <=> Homomethionine + 2-Oxo acid (R08622, EC 2.6.1.-). Catalysed by branched-chain amino acid aminotransferase: GII14_19825.
  2-(3'-Methylthio)propylmalic acid <=> 3-(3'-Methylthio)propylmalic acid (R08624, EC 4.2.1.170). Catalysed by 3-isopropylmalate/(R)-2-methylmalate dehydratase large subunit: leuC.
  Links 2-Oxo-6-methylthiohexanoic acid and Dihomomethionine. 2-Oxo-6-methylthiohexanoic acid + L-Amino acid <=> Dihomomethionine + 2-Oxo acid (R08626, EC 2.6.1.-). Catalysed by branched-chain amino acid aminotransferase: GII14_19825.
  2-(4'-Methylthio)butylmalic acid <=> 3-(4'-Methylthio)butylmalic acid (R08628, EC 4.2.1.170). Catalysed by 3-isopropylmalate/(R)-2-methylmalate dehydratase large subunit: leuC.
  2-(5'-Methylthio)pentylmalic acid <=> 3-(5'-Methylthio)pentylmalic acid (R08634, EC 4.2.1.170). Catalysed by 3-isopropylmalate/(R)-2-methylmalate dehydratase large subunit: leuC.
  2-(6'-Methylthio)hexylmalic acid <=> 3-(6'-Methylthio)hexylmalic acid (R08641, EC 4.2.1.170). Catalysed by 3-isopropylmalate/(R)-2-methylmalate dehydratase large subunit: leuC.
  2-(7'-Methylthio)heptylmalic acid <=> 3-(7'-Methylthio)heptylmalic acid (R08645, EC 4.2.1.170). Catalysed by 3-isopropylmalate/(R)-2-methylmalate dehydratase large subunit: leuC.

## Modules complete in this genome
  Valine/isoleucine biosynthesis, pyruvate => valine / 2-oxobutanoate => isoleucine (M00019)
  Ornithine biosynthesis, glutamate => ornithine (M00028)
  Citrate cycle, first carbon oxidation, oxaloacetate => 2-oxoglutarate (M00010)
  Citrate cycle, second carbon oxidation, 2-oxoglutarate => oxaloacetate (M00011)
  Leucine biosynthesis, 2-oxoisovalerate => 2-oxoisocaproate (M00432)
  Pyruvate oxidation, pyruvate => acetyl-CoA (M00307)
